One subsystem of AGORA2 Actinobacillus pleuropneumoniae serovar 13 str N273, a genome-scale metabolic model of Actinobacillus pleuropneumoniae serovar 13 str N273, version 2.01: 11 reactions and 15 genes.

1. S-Alkyl-L-cysteine S-oxide alkyl-sulfenate-lyase
   S-Alkyl-L-cysteine S-oxide ⇌ 2-aminoacrylic acid + Alkyl sulfenate  (cytosol)
   Genes: WP_005616780.1 or APPSER13_RS01675

2. Adenosine phosphosulfate reductase (Menaquinol), EC 1.8.4.8
   Menaquinol 8 + Phosphoadenosine phosphosulfate → 2 H+ + Menaquinone 8 + adenosine 3,5-bismonophosphate(4-) + Sulfite  (cytosol)
   Genes: 754262.3.1945_12.peg

3. sulfite reductase (NADPH2), EC 1.8.1.2
   5 H+ + 3 NADPH + Sulfite → 3 H2O + Hydrogen sulfide + 3 NADP+  (cytosol)
   Genes: 754262.3.1941_14.peg or 754262.3.1942_15.peg

4. Thiosulfate thiol sulfurtransferase
   2 Reduced glutathione + thiosulfate(2-) ⇌ Oxidized glutathione + Hydrogen sulfide + Sulfite  (cytosol)
   Genes: WP_005617611.1

5. Thiosulfate Sulfurtransferase, EC 2.8.1.1
   hydrogen cyanide + thiosulfate(2-) ⇌ H+ + Sulfite + thiocyanate  (cytosol)
   Genes: APPSER13_RS00445

6. thiol-containing-reductant:hydroperoxide oxidoreductase
   2 Aryl thiol + Hydroperoxide ⇌ H2O + alcohol + Oxidized thiol-containing reductant (R-S-S-R)  (cytosol)
   Genes: bcp

7. 2-mercaptoethanesulfonate,acetoacetate:NADP+ oxidoreductase
   Acetoacetate + Coenzyme M + NADP+ ⇌ CO2 + NADPH + 2-(2-Oxopropylthio)ethanesulfonate  (cytosol)
   Genes: WP_005600067.1

8. S-Methyl-3-phospho-1-thio-D-glycerate phosphohydrolase
   H2O + S-Methyl-3-phospho-1-thio-D-glycerate ⇌ H+ + S-Methyl-1-thio-D-glycerate + phosphate  (cytosol)
   Genes: APPSER13_RS10005 or WP_012478601.1

9. Sulfate adenyltransferase, EC 2.7.7.4
   ATP + GTP + H2O + sulfate → 5-adenylyl sulfate(2-) + GDP + phosphate + Diphosphate  (cytosol)
   Genes: APPSER13_RS09765 and APPSER13_RS09760

10. AMP,sulfite:thioredoxin-disulfide oxidoreductase(adenosine-5-phosphosulfate-forming), EC 1.8.4.10
   H2O + Phosphoadenosine phosphosulfate + Reduced thioredoxin → AMP + 2 H+ + phosphate + Sulfite + Oxidized thioredoxin  (cytosol)
   Genes: APPSER13_RS09770 and APPSER13_RS09770

11. Thioredoxin reductase (EC 1.8.1.9)
   H+ + NADPH + Oxidized thioredoxin ⇌ NADP+ + Reduced thioredoxin  (cytosol)
   Genes: APPSER13_RS00470

Genes: WP_005616780.1, APPSER13_RS01675, 754262.3.1945_12.peg, bcp, WP_005600067.1, APPSER13_RS10005, WP_012478601.1, APPSER13_RS09770, APPSER13_RS09765, APPSER13_RS09760, 754262.3.1941_14.peg, 754262.3.1942_15.peg, APPSER13_RS00445, APPSER13_RS00470, WP_005617611.1

Subsystem: Sulfur metabolism